One subsystem of MEintmetabat1363Balanced (celawson87/reverseEcology), a genome-scale metabolic model of an organism or community that the file does not name: 16 reactions and 3 genes.

1. anteisoheptadecanoyl-1-acylglycerol-3-phosphate O-acyltransferase, EC 2.3.1.51
   1-anteisoheptadecanoyl-sn-glycerol 3-phosphate + fa12coa → 1,2-dianteisoheptadecanoyl-sn-glycerol 3-phosphate + CoA  (cytoplasm)
   Genes: kb|g.236098.CDS.551 or kb|g.236098.CDS.447 or kb|g.236098.CDS.463

2. isohexadecanoyl-1-acylglycerol-3-phosphate O-acyltransferase, EC 2.3.1.51
   1-isohexadecanoyl-sn-glycerol 3-phosphate + fa6coa → CoA + 1,2-diisohexadecanoyl-sn-glycerol 3-phosphate  (cytoplasm)
   Genes: kb|g.236098.CDS.551 or kb|g.236098.CDS.447 or kb|g.236098.CDS.463

3. 1-octadec-7-enoyl-sn-glycerol 3-phosphate O-acyltransferase (n-C18:1), EC 2.3.1.51
   1-octadec-11-enoyl-sn-glycerol 3-phosphate + Octadecenoyl-ACP → ACP + 1,2-dioctadec-11-enoyl-sn-glycerol 3-phosphate  (cytoplasm)
   Genes: kb|g.236098.CDS.551 or kb|g.236098.CDS.447 or kb|g.236098.CDS.463

4. myristoyl-1-acylglycerol-3-phosphate O-acyltransferase, EC 2.3.1.51
   1-tetradecanoyl-sn-glycerol 3-phosphate + Myristoyl-CoA → CoA + 1,2-ditetradecanoyl-sn-glycerol 3-phosphate  (cytoplasm)
   Genes: kb|g.236098.CDS.551 or kb|g.236098.CDS.447 or kb|g.236098.CDS.463

5. 1-tetradecanoyl-sn-glycerol 3-phosphate O-acyltransferase (n-C12:0), EC 2.3.1.51
   1-dodecanoyl-sn-glycerol 3-phosphate + Dodecanoyl-ACP → ACP + 1,2-didodecanoyl-sn-glycerol 3-phosphate  (cytoplasm)
   Genes: kb|g.236098.CDS.551 or kb|g.236098.CDS.447 or kb|g.236098.CDS.463

6. isoheptadecanoyl-1-acylglycerol-3-phosphate O-acyltransferase, EC 2.3.1.51
   fa11coa + 1-isoheptadecanoyl-sn-glycerol 3-phosphate → CoA + 1,2-diisoheptadecanoyl-sn-glycerol 3-phosphate  (cytoplasm)
   Genes: kb|g.236098.CDS.551 or kb|g.236098.CDS.447 or kb|g.236098.CDS.463

7. palmitoyl-1-acylglycerol-3-phosphate O-acyltransferase, EC 2.3.1.51
   Palmitoyl-CoA + 1-hexadecanoyl-sn-glycerol 3-phosphate → CoA + 1,2-dihexadecanoyl-sn-glycerol 3-phosphate  (cytoplasm)
   Genes: kb|g.236098.CDS.551 or kb|g.236098.CDS.447 or kb|g.236098.CDS.463

8. anteisopentadecanoyl-1-acylglycerol-3-phosphate O-acyltransferase, EC 2.3.1.51
   fa4coa + 1-anteisopentadecanoyl-sn-glycerol 3-phosphate → CoA + 1,2-dianteisopentadecanoyl-sn-glycerol 3-phosphate  (cytoplasm)
   Genes: kb|g.236098.CDS.551 or kb|g.236098.CDS.447 or kb|g.236098.CDS.463

9. 1-hexadecanoyl-sn-glycerol 3-phosphate O-acyltransferase (n-C16:0), EC 2.3.1.51
   1-hexadecanoyl-sn-glycerol 3-phosphate + Palmitoyl-ACP → ACP + 1,2-dihexadecanoyl-sn-glycerol 3-phosphate  (cytoplasm)
   Genes: kb|g.236098.CDS.551 or kb|g.236098.CDS.447 or kb|g.236098.CDS.463

10. isopentadecanoyl-1-acylglycerol-3-phosphate O-acyltransferase, EC 2.3.1.51
   1-isopentadecanoyl-sn-glycerol 3-phosphate + fa3coa → CoA + 1,2-diisopentadecanoyl-sn-glycerol 3-phosphate  (cytoplasm)
   Genes: kb|g.236098.CDS.551 or kb|g.236098.CDS.447 or kb|g.236098.CDS.463

11. 1-hexadec-7-enoyl-sn-glycerol 3-phosphate O-acyltransferase (n-C16:1), EC 2.3.1.51
   Hexadecenoyl-ACP + 1-hexadec-9-enoyl-sn-glycerol 3-phosphate → ACP + 1,2-dihexadec-9-enoyl-sn-glycerol 3-phosphate  (cytoplasm)
   Genes: kb|g.236098.CDS.551 or kb|g.236098.CDS.447 or kb|g.236098.CDS.463

12. 1-octadecanoyl-sn-glycerol 3-phosphate O-acyltransferase (n-C18:0), EC 2.3.1.51
   Octadecanoyl-ACP + 1-octadecanoyl-sn-glycerol 3-phosphate → 1,2-dioctadecanoyl-sn-glycerol 3-phosphate + ACP  (cytoplasm)
   Genes: kb|g.236098.CDS.551 or kb|g.236098.CDS.447 or kb|g.236098.CDS.463

13. 1-tetradec-7-enoyl-sn-glycerol 3-phosphate O-acyltransferase (n-C14:1), EC 2.3.1.51
   Tetradecenoyl-ACP + 1-tetradec-7-enoyl-sn-glycerol 3-phosphate → ACP + 1,2-ditetradec-7-enoyl-sn-glycerol 3-phosphate  (cytoplasm)
   Genes: kb|g.236098.CDS.551 or kb|g.236098.CDS.447 or kb|g.236098.CDS.463

14. isotetradecanoyl-1-acylglycerol-3-phosphate O-acyltransferase, EC 2.3.1.51
   1-isotetradecanoyl-sn-glycerol 3-phosphate + fa1coa → CoA + 1,2-diisotetradecanoyl-sn-glycerol 3-phosphate  (cytoplasm)
   Genes: kb|g.236098.CDS.551 or kb|g.236098.CDS.447 or kb|g.236098.CDS.463

15. 1-tetradecanoyl-sn-glycerol 3-phosphate O-acyltransferase (n-C14:0), EC 2.3.1.51
   1-tetradecanoyl-sn-glycerol 3-phosphate + Myristoyl-ACP → ACP + 1,2-ditetradecanoyl-sn-glycerol 3-phosphate  (cytoplasm)
   Genes: kb|g.236098.CDS.551 or kb|g.236098.CDS.447 or kb|g.236098.CDS.463

16. stearoyl-1-acylglycerol-3-phosphate O-acyltransferase, EC 2.3.1.51
   1-octadecanoyl-sn-glycerol 3-phosphate + strcoa → CoA + 1,2-dioctadecanoyl-sn-glycerol 3-phosphate  (cytoplasm)
   Genes: kb|g.236098.CDS.551 or kb|g.236098.CDS.447 or kb|g.236098.CDS.463

Genes: kb|g.236098.CDS.551, kb|g.236098.CDS.447, kb|g.236098.CDS.463

Subsystem: Phosphate metabolism|Glycerolipid and Glycerophospholipid Metabolism in Bacteria